SRR9219852.asm1 (Gibbons-Lab/2021_microbiome_course_data): Cofactor and Prosthetic Group Biosynthesis
Organism: an organism or community that the file does not name
160 reactions and 183 genes.
The model file names no subsystems; reactions are grouped by the subsystem or pathway that their identifiers have in BiGG, VMH, KEGG or MetaCyc, so a group may be only a fragment of its pathway.

- 4-aminobenzoyl-glutamate + H2O <-> 4-Aminobenzoate + L-Glutamate in the cytosol. P-aminobenzoyl-glutamate hydrolase, encoded by k141_59_163 and k141_59_164.
- 4-Aminobenzoate + 6-hydroxymethyl-dihydropterin pyrophosphate -> Dihydropteroate + Diphosphate in the cytosol. Dihydropteroate synthase (EC 2.5.1.15), encoded by k141_112_91.
- ATP + Dihydropteroate + L-Glutamate -> ADP + 7,8-Dihydrofolate + H+ + Phosphate in the cytosol. Dihydrofolate synthase (EC 6.3.2.12, 6.3.2.17), encoded by k141_92_65.
- 7,8-Dihydrofolate + H+ + NADPH <-> NADP+ + 5,6,7,8-Tetrahydrofolate in the cytosol. Dihydrofolate reductase (EC 1.5.1.3), encoded by k141_112_91 or k141_47_364 or k141_77_344 or k141_82_224 or k141_92_151.
- ATP + L-Cysteine + L-Glutamate -> ADP + Gamma-L-Glutamyl-L-cysteine + H+ + Phosphate in the cytosol. Gamma-glutamylcysteine synthetase (EC 6.3.2.2), encoded by k141_77_480.
- ATP + Gamma-L-Glutamyl-L-cysteine + Glycine -> ADP + Reduced glutathione + H+ + Phosphate in the cytosol. Glutathione synthetase (EC 6.3.2.3), encoded by k141_77_202.
- Formaldehyde + Reduced glutathione <-> Hydroxymethylglutathione in the cytosol. Formaldehyde glutathione ligase (spontaneous) (EC 4.4.1.22), spontaneous (no gene).
- Hydroxymethylglutathione + NAD+ <-> S-Formylglutathione + H+ + NADH in the cytosol. Formaldehyde dehydrogenase (EC 1.1.1.284), encoded by k141_120_133.
- S-Formylglutathione + H2O -> Formate + Reduced glutathione + H+ in the cytosol. S-Formylglutathione hydralase (EC 3.1.2.12), encoded by k141_103_98 or k141_120_134.
- Oxidized glutathione + H+ + NADPH <-> 2 Reduced glutathione + NADP+ in the cytosol. Glutathione oxidoreductase (EC 1.8.1.7), encoded by k141_18_32 or k141_70_75 or k141_98_42 or (k141_18_32 and k141_47_315).
- ATP + L-Glutamate + TRNA (Glu) -> AMP + L-Glutamyl-tRNA(Glu) + Diphosphate in the cytosol. Glutamyl-tRNA synthetase (EC 6.1.1.17, 6.1.1.24), encoded by k141_32_20 or k141_92_132.
- L-Glutamyl-tRNA(Glu) + H+ + NADPH -> L-Glutamate 1-semialdehyde + NADP+ + TRNA (Glu) in the cytosol. Glutamyl-tRNA reductase (EC 1.2.1.70), encoded by k141_59_46.
- L-Glutamate 1-semialdehyde <-> 5-Amino-4-oxopentanoate in the cytosol. Glutamate-1-semialdehyde aminotransferase (EC 5.4.3.8), encoded by k141_82_326.
- 2 5-Amino-4-oxopentanoate -> 2 H2O + H+ + Porphobilinogen in the cytosol. Porphobilinogen synthase (EC 4.2.1.24), encoded by k141_120_124.
- H2O + 4 Porphobilinogen -> Hydroxymethylbilane + 4 Ammonium in the cytosol. Hydroxymethylbilane synthase (EC 2.5.1.61, 4.3.1.8), encoded by k141_13_50.
- Hydroxymethylbilane -> H2O + Uroporphyrinogen III in the cytosol. Uroporphyrinogen-III synthase (EC 4.2.1.75), encoded by k141_13_51 or k141_18_165.
- 2 S-Adenosyl-L-methionine + Uroporphyrinogen III -> 2 S-Adenosyl-L-homocysteine + Dihydrosirohydrochlorin + H+ in the cytosol. Uroporphyrinogen methyltransferase (EC 2.1.1.107), encoded by k141_13_52 or k141_18_165.
- Dihydrosirohydrochlorin + NAD+ -> H+ + NADH + Sirohydrochlorin in the cytosol. Sirohydrochlorin dehydrogenase (NAD) (EC 1.3.1.76), encoded by k141_18_165.
- Fe2+ + Sirohydrochlorin -> 3 H+ + Siroheme in the cytosol. Sirohydrochlorin ferrochelatase (EC 4.99.1.4), encoded by k141_18_165.
- 4 H+ + Uroporphyrinogen III -> 4 CO2 + Coproporphyrinogen III in the cytosol. Uroporphyrinogen decarboxylase (uroporphyrinogen III) (EC 4.1.1.37), encoded by k141_85_10.
- Coproporphyrinogen III + 2 H+ + O2 -> 2 CO2 + 2 H2O + Protoporphyrinogen IX in the cytosol. Coproporphyrinogen oxidase (O2 required) (EC 1.3.3.3), encoded by k141_77_194 or k141_92_161 or (k141_113_8 and k141_77_194).
- 1.5 O2 + Protoporphyrinogen IX -> 3 H2O + Protoporphyrin in the cytosol. Protoporphyrinogen oxidase (aerobic) (EC 1.3.3.4), encoded by k141_13_1 or k141_59_48.
- Fe2+ + Protoporphyrin -> 2 H+ + Protoheme in the cytosol. Ferrochelatase (EC 4.99.1.1), encoded by k141_120_20 or k141_23_3 or k141_92_156.
- Farnesyl diphosphate + H2O + Protoheme -> Heme O C49H56FeN4O5 + Diphosphate in the cytosol. Heme O synthase (EC 2.5.1.-), encoded by k141_120_66.
- 3 Fumarate + Protoporphyrinogen IX -> Protoporphyrin + 3 Succinate in the cytosol. Protoporphyrinogen oxidase (anaerobic) (EC 1.3.3.4), encoded by k141_13_1.
- 2 S-Adenosyl-L-methionine + Coproporphyrinogen III -> 2 CO2 + 2 5'-Deoxyadenosine + 2 L-Methionine + Protoporphyrinogen IX in the cytosol. Oxygen Independent coproporphyrinogen-III oxidase (EC 1.3.98.3, 1.3.99.22), encoded by k141_113_8 or k141_77_194.
- 5'-Deoxyadenosine + H2O -> 5'-deoxyribose + Adenine in the cytosol. 5'-deoxyadenosine nuclosidase, encoded by k141_82_331.
- L-Glutamate + 2-Oxo-3-hydroxy-4-phosphobutanoate <-> 2-Oxoglutarate + O-Phospho-4-hydroxy-L-threonine in the cytosol. O-Phospho-4-hydroxy-L-threonine:2-oxoglutarate aminotransferase (EC 2.6.1.52), encoded by k141_83_40.
- 2-Oxoglutarate + H+ + Thiamine diphosphate -> CO2 + Succinate semialdehyde-thiamin diphosphate anion in the cytosol. 2-oxoglutarate decarboxylase (EC 4.1.1.71), encoded by k141_92_17.
- Isochorismate + Succinate semialdehyde-thiamin diphosphate anion -> 2-Succinyl-6-hydroxy-2,4-cyclohexadiene-1-carboxylate + Pyruvate + Thiamine diphosphate in the cytosol. 2-succinyl-6-hydroxy-2,4-cyclohexadiene 1-carboxylate synthase, encoded by k141_92_17.
- 2-Succinyl-6-hydroxy-2,4-cyclohexadiene-1-carboxylate -> H2O + O-Succinylbenzoate in the cytosol. O-succinylbenzoate-CoA synthase (EC 4.2.1.113), encoded by k141_92_14.
- ATP + CoA + O-Succinylbenzoate -> AMP + Diphosphate + O-Succinylbenzoyl-CoA in the cytosol. O-succinylbenzoate-CoA ligase (EC 6.2.1.26), encoded by k141_82_213 or k141_92_13.
- H+ + O-Succinylbenzoyl-CoA -> 1,4-dihydroxy-2-napthoyl-CoA + H2O in the cytosol. 1,4-dihydroxy-2-napthoyl-CoA synthase, encoded by k141_92_15.
- 1,4-dihydroxy-2-napthoyl-CoA + H2O -> CoA + 1,4-Dihydroxy-2-naphthoate + H+ in the cytosol. 1,4-dihydroxy-2-napthoyl-CoA thioesterase, encoded by k141_32_76 or k141_47_284.
- 1,4-Dihydroxy-2-naphthoate + All-trans-Octaprenyl diphosphate -> 2-Demethylmenaquinone 8 + CO2 + H+ + Diphosphate in the cytosol. 1,4-dihydroxy-2-naphthoate octaprenyltransferase, encoded by k141_71_125.
- 2-Demethylmenaquinone 8 + S-Adenosyl-L-methionine -> S-Adenosyl-L-homocysteine + H+ + Menaquinone 8 in the cytosol. S-adenosylmethione:2-demethylmenaquinone methyltransferase, encoded by k141_13_16.
- L-Aspartate + Menaquinone 8 -> H+ + Iminoaspartate + Menaquinol 8 in the cytosol. L-aspartate oxidase, encoded by k141_92_312.
- Dihydroxyacetone phosphate + Iminoaspartate -> 2 H2O + Phosphate + Quinolinate in the cytosol. Quinolinate synthase (EC 2.5.1.72), encoded by k141_32_83.
- 2 H+ + 5-Phospho-alpha-D-ribose 1-diphosphate + Quinolinate -> CO2 + Nicotinate D-ribonucleotide + Diphosphate in the cytosol. Nicotinate-nucleotide diphosphorylase (carboxylating) (EC 2.4.2.19), encoded by k141_82_281.
- 1,4-Dihydroxy-2-naphthoate + H+ + All-trans-Octaprenyl diphosphate -> 2-Demethylmenaquinol 8 + CO2 + Diphosphate in the cytosol. 1,4-dihydroxy-2-naphthoate octaprenyltransferase (EC 2.5.1.74), encoded by k141_0_63 or k141_77_431.
- 2-Demethylmenaquinol 8 + S-Adenosyl-L-methionine -> S-Adenosyl-L-homocysteine + H+ + Menaquinol 8 in the cytosol. S-adenosylmethione:2-demthylmenaquinole methyltransferase (menaquinone 8) (EC 2.1.1.163), encoded by k141_13_16.
- O-Succinylbenzoyl-CoA -> CoA + 1,4-Dihydroxy-2-naphthoate in the cytosol. Naphthoate synthase (EC 4.1.3.36), encoded by k141_82_212 or k141_92_15.
- Glyceraldehyde 3-phosphate + H+ + Pyruvate -> CO2 + 1-deoxy-D-xylulose 5-phosphate in the cytosol. 1-deoxy-D-xylulose 5-phosphate synthase (EC 2.2.1.7), encoded by k141_120_74.
- 1-deoxy-D-xylulose 5-phosphate + H+ + NADPH -> 2-C-methyl-D-erythritol 4-phosphate + NADP+ in the cytosol. 1-deoxy-D-xylulose reductoisomerase (EC 1.1.1.267), encoded by k141_82_343.
- 2-C-methyl-D-erythritol 4-phosphate + CTP + H+ -> 4-(cytidine 5'-diphospho)-2-C-methyl-D-erythritol + Diphosphate in the cytosol. 2-C-methyl-D-erythritol 4-phosphate cytidylyltransferase (EC 2.7.7.60), encoded by k141_77_423 or k141_77_424.
- 4-(cytidine 5'-diphospho)-2-C-methyl-D-erythritol + ATP -> 2-phospho-4-(cytidine 5'-diphospho)-2-C-methyl-D-erythritol + ADP + H+ in the cytosol. 4-(cytidine 5'-diphospho)-2-C-methyl-D-erythritol kinase (EC 2.7.1.148), encoded by k141_59_44.
- 2-phospho-4-(cytidine 5'-diphospho)-2-C-methyl-D-erythritol -> 2-C-methyl-D-erythritol 2,4-cyclodiphosphate + CMP in the cytosol. 2-C-methyl-D-erythritol 2,4-cyclodiphosphate synthase (EC 4.6.1.12), encoded by k141_77_424.
- 2-C-methyl-D-erythritol 2,4-cyclodiphosphate + NADH -> 1-hydroxy-2-methyl-2-(E)-butenyl 4-diphosphate + H2O + NAD+ in the cytosol. 2C-methyl-D-erythritol 2,4 cyclodiphosphate dehydratase, encoded by k141_92_253.
- 1-hydroxy-2-methyl-2-(E)-butenyl 4-diphosphate + H+ + NADH -> Dimethylallyl diphosphate + H2O + NAD+ in the cytosol. 1-hydroxy-2-methyl-2-(E)-butenyl 4-diphosphate reductase (dmpp) (EC 1.17.1.2), encoded by k141_82_205 or k141_83_44.
- Dimethylallyl diphosphate + Isopentenyl diphosphate -> Geranyl diphosphate + Diphosphate in the cytosol. Dimethylallyltranstransferase (EC 2.5.1.1), encoded by k141_112_81 or k141_120_73.
- Geranyl diphosphate + Isopentenyl diphosphate -> Farnesyl diphosphate + Diphosphate in the cytosol. Geranyltranstransferase (EC 2.5.1.10), encoded by k141_112_81 or k141_120_73 or k141_82_344.
- Farnesyl diphosphate + 5 Isopentenyl diphosphate -> All-trans-Octaprenyl diphosphate + 5 Diphosphate in the cytosol. Octaprenyl pyrophosphate synthase (EC 2.5.1.90), encoded by k141_112_81.
- 4-Hydroxybenzoate + All-trans-Octaprenyl diphosphate -> 3-Octaprenyl-4-hydroxybenzoate + Diphosphate in the cytosol. Hydroxybenzoate octaprenyltransferase (EC 2.5.1.39), encoded by k141_71_125.
- 3-Octaprenyl-4-hydroxybenzoate + H+ -> 2-Octaprenylphenol + CO2 in the cytosol. Octaprenyl-hydroxybenzoate decarboxylase (EC 4.1.1.98), encoded by k141_13_8 or k141_77_431 or k141_92_61 or (k141_13_8 and k141_92_61).
- 2-Octaprenylphenol + 0.5 O2 -> 2-Octaprenyl-6-hydroxyphenol in the cytosol. 2-Octaprenylphenol hydroxylase, encoded by k141_13_14.
- 2-Octaprenylphenol + H+ + NADPH + O2 -> 2-Octaprenyl-6-hydroxyphenol + H2O + NADP+ in the cytosol. 2-Octaprenylphenol hydroxylase (NADPH), encoded by k141_77_250.
- Farnesyl diphosphate + 8 Isopentenyl diphosphate + H+ -> 8 Diphosphate + Undecaprenyl diphosphate in the cytosol. Undecaprenyl diphosphate synthase (EC 2.5.1.31), encoded by k141_82_344 or (k141_112_81 and k141_82_344).
- Isopentenyl diphosphate <-> Dimethylallyl diphosphate in the cytosol. Isopentenyl-diphosphate D-isomerase (EC 5.3.3.2), encoded by k141_70_80 or k141_77_266.
- 1-hydroxy-2-methyl-2-(E)-butenyl 4-diphosphate + H+ + NADH -> H2O + Isopentenyl diphosphate + NAD+ in the cytosol. 1-hydroxy-2-methyl-2-(E)-butenyl 4-diphosphate reductase (ipdp) (EC 1.17.1.2), encoded by k141_82_205 or k141_83_44.
- 1-deoxy-D-xylulose 5-phosphate + NAD+ + O-Phospho-4-hydroxy-L-threonine -> CO2 + 2 H2O + H+ + NADH + Pyridoxine 5'-phosphate + Phosphate in the cytosol. Pyridoxine 5'-phosphate synthase, encoded by k141_82_228 or (k141_82_228 and k141_92_302).
- O2 + Pyridoxine 5'-phosphate -> Hydrogen peroxide + Pyridoxal 5'-phosphate in the cytosol. Pyridoxine 5'-phosphate oxidase (EC 1.4.3.5), encoded by k141_47_331.
- D-Alanine + Pyridoxal 5'-phosphate -> Pyridoxamine 5'-phosphate + Pyruvate in the cytosol. D-alanine transaminase, encoded by k141_45_13 or k141_92_289 or (k141_45_13 and k141_92_289).
- H2O + O2 + Pyridoxamine 5'-phosphate -> Hydrogen peroxide + Ammonium + Pyridoxal 5'-phosphate in the cytosol. Pyridoxamine 5'-phosphate oxidase (EC 1.4.3.5), encoded by k141_47_331.
- L-Alanine + Pyridoxal 5'-phosphate -> Pyridoxamine 5'-phosphate + Pyruvate in the cytosol. Alanine transaminase, encoded by k141_45_13 or k141_92_289 or (k141_45_13 and k141_92_289).
- H2O + Pyridoxal 5'-phosphate -> Phosphate + Pyridoxal in the cytosol. Pyridoxal 5-phosphate phosphatase (EC 3.1.3.74), encoded by k141_120_48 or k141_13_23 or k141_32_15 or k141_32_99.
- ATP + Pyridoxal -> ADP + H+ + Pyridoxal 5'-phosphate in the cytosol. Pyridoxal kinase (EC 2.7.1.35), encoded by k141_47_333 or k141_92_144.
- H2O + Pyridoxine 5'-phosphate -> Phosphate + Pyridoxine in the cytosol. Pyridoxine 5-phosphate phosphatase (EC 3.1.3.74), encoded by k141_32_99.
- ATP + Pyridoxine -> ADP + H+ + Pyridoxine 5'-phosphate in the cytosol. Pyridoxine kinase (EC 2.7.1.35), encoded by k141_47_333 or k141_92_144.
- ATP + L-Cysteine + 1-deoxy-D-xylulose 5-phosphate + L-Tyrosine -> 4-Hydroxy-benzyl alcohol + 4-Methyl-5-(2-phosphoethyl)-thiazole + L-Alanine + AMP + CO2 + H2O + H+ + Diphosphate in the cytosol. Thiazole phosphate synthesis, encoded by k141_120_79 or k141_45_63 or k141_47_290 or k141_85_17 or k141_92_268 or (k141_120_71 and k141_85_15) or (k141_45_63 and k141_47_290) or (k141_45_63 and k141_92_268) or (k141_47_290 and k141_85_15) or (k141_85_15 and k141_92_268) or (k141_120_71 and k141_85_17 and k141_92_268) or (k141_120_70 and k141_120_71 and k141_85_15 and k141_85_17 and k141_85_18) or (k141_120_71 and k141_85_15 and k141_85_17 and k141_85_18 and k141_92_268) or (k141_120_71 and k141_85_15 and k141_85_16 and k141_85_17 and k141_85_18 and k141_92_268).
- 2-Methyl-4-amino-5-hydroxymethylpyrimidine diphosphate + 4-Methyl-5-(2-phosphoethyl)-thiazole + H+ -> Diphosphate + Thiamin monophosphate in the cytosol. Thiamine-phosphate diphosphorylase (EC 2.5.1.3), encoded by k141_103_151 or k141_85_14.
- ATP + Thiamin monophosphate -> ADP + Thiamine diphosphate in the cytosol. Thiamine-phosphate kinase (EC 2.7.4.16), encoded by k141_120_71 or k141_120_79.
- H2O + Thiamine diphosphate -> H+ + Phosphate + Thiamin monophosphate in the cytosol. Thiamin pyrophosphatase (EC 3.6.1.-, 3.6.1.15), encoded by k141_110_108 or k141_77_195.
- L-Cysteine + Dethiobiotin <-> L-Alanine + Biotin + 2 H+ in the cytosol. Biotin synthase (ala-L producing), encoded by k141_32_164.
- Dethiobiotin + 2 Sulfur <-> Biotin + Hydrogen sulfide in the cytosol. Biotin synthase (EC 2.8.1.6), encoded by k141_32_164.
- 2-Oxoglutarate + H+ + Isochorismate -> 2-succinyl-5-enolpyruvyl-6-hydroxy-3-cyclohexene-1-carboxylate + CO2 in the cytosol. 2-succinyl-5-enolpyruvyl-6-hydroxy-3-cyclohexene-1-carboxylate synthase (EC 2.2.1.9), encoded by k141_92_17.
- 2-succinyl-5-enolpyruvyl-6-hydroxy-3-cyclohexene-1-carboxylate -> 2-Succinyl-6-hydroxy-2,4-cyclohexadiene-1-carboxylate + Pyruvate in the cytosol. 2-succinyl-6-hydroxy-2,4-cyclohexadiene 1-carboxylate synthase (EC 4.2.99.20), encoded by k141_92_16 or k141_92_17.
- H2O + O-Phospho-4-hydroxy-L-threonine -> 4-Hydroxy-L-threonine + Phosphate in the cytosol. 4-Hydroxy-L-threonine synthase (EC 4.2.3.1), encoded by k141_82_181.
- 4-Hydroxy-L-threonine + ATP -> ADP + H+ + O-Phospho-4-hydroxy-L-threonine in the cytosol. 4-Hydroxy-L-threonine kinase (EC 2.7.1), encoded by k141_82_180.
- Chorismate + L-Glutamine -> 4-amino-4-deoxychorismate + L-Glutamate in the cytosol. 4-amino-4-deoxychorismate synthase (EC 2.6.1.85), encoded by k141_18_173 or k141_47_160 or (k141_18_173 and k141_47_160).
- 4-amino-4-deoxychorismate -> 4-Aminobenzoate + H+ + Pyruvate in the cytosol. 4-aminobenzoate synthase (EC 4.1.3.38), encoded by k141_110_70 or k141_110_71 or k141_18_173 or k141_47_160 or k141_71_126.
- Adenosyl cobinamide + ATP -> Adenosyl cobinamide phosphate + ADP + H+ in the cytosol. Adenosyl cobinamide kinase (EC 2.7.1.156), encoded by k141_103_237 or k141_110_80.
- 5-amino-1-(5-phospho-D-ribosyl)imidazole + H2O + NAD+ -> 4-Amino-2-methyl-5-phosphomethylpyrimidine + 2 Formate + 3 H+ + NADH in the cytosol. 4-amino-2-methyl-5-phosphomethylpyrimidine synthetase, encoded by k141_85_13.
- 4-Amino-2-methyl-5-phosphomethylpyrimidine + ATP -> 2-Methyl-4-amino-5-hydroxymethylpyrimidine diphosphate + ADP in the cytosol. Phosphomethylpyrimidine kinase (EC 2.7.4.7), encoded by k141_103_151.
- 2-Methyl-4-amino-5-hydroxymethylpyrimidine diphosphate + H2O -> 4-Amino-2-methyl-5-phosphomethylpyrimidine + H+ + Phosphate in the cytosol. 2-Methyl-4-amino-5-hydroxymethylpyrimidine diphosphatase, encoded by k141_110_108 or k141_120_48.
- L-Aspartate + H+ -> Beta-Alanine + CO2 in the cytosol. Aspartate 1-decarboxylase (EC 4.1.1.11, 4.1.1.15), encoded by k141_2_1 or k141_82_303.
- Beta-Alanine + ATP + (R)-Pantoate -> AMP + H+ + (R)-Pantothenate + Diphosphate in the cytosol. Pantothenate synthase (EC 6.3.2.1), encoded by k141_82_306.
- ATP + (R)-Pantothenate -> D-4'-Phosphopantothenate + ADP + H+ in the cytosol. Pantothenate kinase (EC 2.7.1.33), encoded by k141_75_3.
- D-4'-Phosphopantothenate + CTP + L-Cysteine -> N-((R)-4-Phosphopantothenoyl)-L-cysteine + CMP + H+ + Diphosphate in the cytosol. Phosphopantothenate-cysteine ligase (EC 6.3.2.5), encoded by k141_70_49.
- N-((R)-4-Phosphopantothenoyl)-L-cysteine + H+ -> CO2 + Pantetheine 4'-phosphate in the cytosol. Phosphopantothenoylcysteine decarboxylase (EC 4.1.1.36), encoded by k141_70_49.
- ATP + H+ + Pantetheine 4'-phosphate -> Dephospho-CoA + Diphosphate in the cytosol. Pantetheine-phosphate adenylyltransferase (EC 2.7.7.3), encoded by k141_70_54.
- ATP + Dephospho-CoA -> ADP + CoA + H+ in the cytosol. Dephospho-CoA kinase (EC 2.7.1.24), encoded by k141_82_276.
- L-Aspartate + Ubiquinone-8 -> H+ + Iminoaspartate + Ubiquinol-8 in the cytosol. L-aspartate oxidase, encoded by k141_92_312.
- L-Aspartate + Fumarate -> H+ + Iminoaspartate + Succinate in the cytosol. L-aspartate oxidase (EC 1.5.99), encoded by k141_92_312.
- L-Aspartate + O2 -> Hydrogen peroxide + H+ + Iminoaspartate in the cytosol. L-aspartate oxidase (EC 1.4.3.16), encoded by k141_92_312.
- S-Adenosyl-L-methionine + Dethiobiotin + Sulfur -> Biotin + 5'-Deoxyadenosine + H+ + L-Methionine in the cytosol. Biotin synthase (EC 2.8.1.6), encoded by k141_32_164.
- Chorismate -> 4-Hydroxybenzoate + Pyruvate in the cytosol. Chorismate pyruvate lyase (EC 4.1.3.40), encoded by k141_110_70 or k141_71_126.
- ATP + Cob-I-yrinate-a-c-diamide + H+ <-> Adenosyl-cobyrinate-a-c-diamide + Inorganic triphosphate in the cytosol. Cob I yrinate a c diamide adenosyltransferase 1, encoded by k141_59_105.
- ATP + Cob-I-yrinate-a-c-diamide + H2O -> Adenosyl-cobyrinate-a-c-diamide + Phosphate + Diphosphate in the cytosol. Cob I yrinate a c diamide adenosyltransferase 2, encoded by k141_92_192.
- D-Ribulose 5-phosphate -> 3,4-dihydroxy-2-butanone 4-phosphate + Formate in the cytosol. 3,4-Dihydroxy-2-butanone-4-phosphate synthase (EC 4.1.99.12), encoded by k141_59_114 or k141_77_79.
- 4-(1-D-Ribitylamino)-5-aminouracil + 3,4-dihydroxy-2-butanone 4-phosphate -> 6,7-Dimethyl-8-(1-D-ribityl)lumazine + 2 H2O + Phosphate in the cytosol. Riboflavin synthase (EC 2.5.1.78, 2.5.1.9), encoded by k141_120_81 or k141_47_306 or (k141_120_81 and k141_47_306).
- 2 6,7-Dimethyl-8-(1-D-ribityl)lumazine -> 4-(1-D-Ribitylamino)-5-aminouracil + Riboflavin C17H20N4O6 in the cytosol. Riboflavin synthase (EC 2.5.1.9), encoded by k141_120_81 or k141_47_306 or (k141_120_81 and k141_47_306).
- H+ + NADPH + Riboflavin C17H20N4O6 -> NADP+ + Reduced riboflavin in the cytosol. Flavin reductase (EC 1.5.1.30, 1.5.1.41), encoded by k141_13_7 or (k141_77_405 and k141_77_406).
- H+ + NADH + Riboflavin C17H20N4O6 -> NAD+ + Reduced riboflavin in the cytosol. Flavin reductase (NAD) (EC 1.5.1.36, 1.5.1.41), encoded by k141_13_7 or k141_20_40.
- ATP + Riboflavin C17H20N4O6 -> ADP + FMN C17H19N4O9P + H+ in the cytosol. Riboflavin kinase (EC 2.7.1.26), encoded by k141_82_201.
- ATP + FMN C17H19N4O9P + H+ -> FAD + Diphosphate in the cytosol. FMN adenylyltransferase (EC 2.7.7.2), encoded by k141_82_201.
- FMN C17H19N4O9P + H+ + NADH -> Reduced FMN + NAD+ in the cytosol. FMN reductase (EC 1.5.1.-, 1.5.1.36, 1.5.1.39, 1.5.1.41, 1.5.1.42), encoded by k141_0_55 or k141_13_7 or k141_20_40 or k141_23_71.
- FMN C17H19N4O9P + H+ + NADPH -> Reduced FMN + NADP+ in the cytosol. FMN reductase (EC 1.5.1.-, 1.5.1.38, 1.5.1.39), encoded by k141_13_7 or k141_23_71 or (k141_77_405 and k141_77_406).
- 2,3-dihydroxybenzoylserine + H2O -> 2,3-Dihydroxybenzoate + L-Serine in the cytosol. 2,3-dihydroxybenzoylserine hydrolase, no gene assigned.
- 2,3-Dihydro-2,3-dihydroxybenzoate + NAD+ <-> 2,3-Dihydroxybenzoate + H+ + NADH in the cytosol. 2,3-dihydro-2,3-dihydroxybenzoate dehydrogenase (EC 1.3.1.28), encoded by k141_110_67 or k141_98_54.
- 2,3-Dihydroxybenzoate + ATP + H+ -> (2,3-Dihydroxybenzoyl)adenylate + Diphosphate in the cytosol. 2,3-dihydroxybenzoate adenylate synthase (EC 2.7.7.58), encoded by k141_98_56.
- 3 (2,3-Dihydroxybenzoyl)adenylate + 3 L-seryl-AMP -> 6 AMP + Enterochelin + 10 H+ in the cytosol. Enterochelin synthase, encoded by k141_98_68.
- ATP + H+ + L-Serine <-> Diphosphate + L-seryl-AMP in the cytosol. (L-seryl)adenylate synthase, encoded by k141_98_64.
- Dihydromonapterin + H+ + NADPH -> NADP+ + Tetrahydromonapterin in the cytosol. Dihydromonapterin reductase, encoded by k141_47_364.
- 2 S-Adenosyl-L-methionine + Dethiobiotin + Sulfur -> Biotin + 2 5'-Deoxyadenosine + 2 L-Methionine in the cytosol. DTBTST, encoded by k141_32_164.
- ATP + 1-deoxy-D-xylulose -> ADP + 1-deoxy-D-xylulose 5-phosphate + H+ in the cytosol. 1-Deoxy-D-xylulose kinase (EC 2.7.1), encoded by k141_70_121.
- D-Erythrose 4-phosphate + H2O + NAD+ <-> 4-Phospho-D-erythronate + 2 H+ + NADH in the cytosol. Erythrose 4-phosphate dehydrogenase (EC 1.2.1.72), encoded by k141_47_192 or k141_77_226.
- 4-Phospho-D-erythronate + NAD+ <-> H+ + NADH + 2-Oxo-3-hydroxy-4-phosphobutanoate in the cytosol. Erythronate 4-phosphate (4per) dehydrogenase (EC 1.1.1.290), encoded by k141_77_244 or k141_92_70.
- FAD + H+ + NADH -> FADH2 + NAD+ in the cytosol. FAD reductase (EC 1.5.1.36, 1.5.1.37, 1.5.1.45), encoded by k141_13_7.
- FAD + H+ + NADPH -> FADH2 + NADP+ in the cytosol. FAD reductase (EC 1.5.1.30, 1.5.1.45), encoded by k141_77_405 and k141_77_406.
- ATP + GDP -> AMP + H+ + Guanosine 3',5'-bis(diphosphate) in the cytosol. GDP diphosphokinase (EC 2.7.6.5), encoded by k141_70_18 or k141_77_384.
- H2O + Guanosine 3',5'-bis(diphosphate) -> GDP + Diphosphate in the cytosol. Guanosine-3',5'-bis(diphosphate) 3'-diphosphatase (EC 3.1.7.2), encoded by k141_70_18 or k141_77_385.
- Reduced glutathione + H2O -> Cys Gly + L-Glutamate in the periplasm. Glutathione hydralase (periplasmic) (EC 3.4.19.13), encoded by k141_18_89.
- GTP + H2O -> 2-Amino-4-hydroxy-6-(erythro-1,2,3-trihydroxypropyl)dihydropteridine triphosphate + Formate + H+ in the cytosol. GTP cyclohydrolase I (EC 3.5.4.16), encoded by k141_103_99 or k141_82_314.
- 2-Amino-4-hydroxy-6-(erythro-1,2,3-trihydroxypropyl)dihydropteridine triphosphate + H2O -> Dihydroneopterin monophosphate + H+ + Diphosphate in the cytosol. Dihydroneopterin triphosphate pyrophosphatase (EC 3.6.1.67), encoded by k141_120_12 or k141_13_27 or k141_47_103 or k141_47_211 or k141_77_341 or k141_82_273.
- Dihydroneopterin monophosphate + H2O -> Dihydroneopterin + Phosphate in the cytosol. Dihydroneopterin monophosphate dephosphorylase (EC 3.6.1.-), encoded by k141_120_113 or k141_120_12 or k141_13_27 or k141_18_28 or k141_47_103 or k141_77_341.
- Dihydroneopterin <-> 6-hydroxymethyl dihydropterin + Glycolaldehyde in the cytosol. Dihydroneopterin aldolase reversible (EC 4.1.2.25), encoded by k141_0_81 or k141_77_68.
- 6-hydroxymethyl dihydropterin + ATP -> 6-hydroxymethyl-dihydropterin pyrophosphate + AMP + H+ in the cytosol. 6-hydroxymethyl-dihydropterin pyrophosphokinase (EC 2.7.6.3), encoded by k141_112_91 or k141_82_314.
- GTP + 3 H2O -> 2,5-Diamino-6-(ribosylamino)-4-(3H)-pyrimidinone 5'-phosphate + Formate + 2 H+ + Diphosphate in the cytosol. GTP cyclohydrolase II (25drapp) (EC 3.5.4.25), encoded by k141_59_114 or k141_77_79.
- 2,5-Diamino-6-(ribosylamino)-4-(3H)-pyrimidinone 5'-phosphate + H2O + H+ -> 5-Amino-6-(5'-phosphoribosylamino)uracil + Ammonium in the cytosol. Diaminohydroxyphosphoribosylaminopryrimidine deaminase (25drapp) (EC 3.5.4.26), encoded by k141_120_82.
- 5-Amino-6-(5'-phosphoribosylamino)uracil + H+ + NADPH -> 5-Amino-6-(5'-phosphoribitylamino)uracil + NADP+ in the cytosol. 5-amino-6-(5-phosphoribosylamino)uracil reductase (EC 1.1.1.193), encoded by k141_120_82.
- 5-Amino-6-(5'-phosphoribitylamino)uracil + H2O -> 4-(1-D-Ribitylamino)-5-aminouracil + Phosphate in the cytosol. Pyrimidine phosphatase (EC 3.1.3.-, 3.1.3.104), encoded by k141_120_81 or k141_13_37 or k141_45_43 or k141_71_155.
- ATP + GTP -> AMP + Guanosine 3'-diphosphate 5'-triphosphate + H+ in the cytosol. GTP diphosphokinase (EC 2.7.6.5), encoded by k141_70_18 or k141_77_384.
- Guanosine 3'-diphosphate 5'-triphosphate + H2O -> GTP + Diphosphate in the cytosol. Guanosine 3'-diphosphate 5'-triphosphate 3'-diphosphatase (EC 3.1.7.2), encoded by k141_70_18 or k141_77_385.
- Guanosine 3'-diphosphate 5'-triphosphate + H2O -> H+ + Phosphate + Guanosine 3',5'-bis(diphosphate) in the cytosol. Guanosine-5'-triphosphate,3'-diphosphate diphosphatase (EC 3.6.1.11, 3.6.1.40), encoded by k141_33_19 or k141_92_236.
- 4-Methyl-5-(2-hydroxyethyl)-thiazole + ATP -> 4-Methyl-5-(2-phosphoethyl)-thiazole + ADP + H+ in the cytosol. Hydroxyethylthiazole kinase (EC 2.7.1.50), encoded by k141_103_150 or k141_120_70.
- 4-Amino-5-hydroxymethyl-2-methylpyrimidine + ATP -> 4-Amino-2-methyl-5-phosphomethylpyrimidine + ADP + H+ in the cytosol. Hydroxymethylpyrimidine kinase (ATP) (EC 2.7.1.49), encoded by k141_103_151 or k141_47_333 or k141_92_139 or k141_92_144.
- Chorismate <-> Isochorismate in the cytosol. Isochorismate synthase (EC 5.4.4.2), encoded by k141_92_18 or k141_98_57.
- H2O + Isochorismate -> 2,3-Dihydro-2,3-dihydroxybenzoate + Pyruvate in the cytosol. Isochorismatase (EC 3.3.2.1), encoded by k141_98_55.
- ATP + Lipoate + H+ -> Lipoyl-AMP + Diphosphate in the cytosol. Lipoate-ATP adenylate transferase (EC 2.7.7.63, 6.3.1.20), encoded by k141_82_157.
- Lipoyl-AMP -> AMP + Lipoate (protein bound) in the cytosol. Lipoyl-adenylate protein ligase, encoded by k141_82_157.
- ATP + L-Threonine -> ADP + H+ + L-Threonine O-3-phosphate in the cytosol. L threonine kinase (EC 2.7.1.177), encoded by k141_82_159.
- H+ + L-Threonine O-3-phosphate -> D-1-Aminopropan-2-ol O-phosphate + CO2 in the cytosol. L threonine phosphate decarboxylase (EC 4.1.1.81), encoded by k141_103_224.
- 3-Methyl-2-oxobutanoate + H2O + 5,10-Methylenetetrahydrofolate -> 2-Dehydropantoate + 5,6,7,8-Tetrahydrofolate in the cytosol. 3-methyl-2-oxobutanoate hydroxymethyltransferase (EC 2.1.2.11), encoded by k141_82_307.
- 2-Dehydropantoate + H+ + NADPH -> NADP+ + (R)-Pantoate in the cytosol. 2-dehydropantoate 2-reductase (EC 1.1.1.169), encoded by k141_120_69 or k141_33_23.
- H2O + NAD+ -> AMP + 2 H+ + NMN in the cytosol. NAD diphosphatase (EC 3.6.1.22, 3.6.1.9), encoded by k141_85_11 or k141_92_137.
- ATP + H+ + NMN -> NAD+ + Diphosphate in the cytosol. Nicotinamide-nucleotide adenylyltransferase (EC 2.7.7.1, 2.7.7.18), encoded by k141_82_161 or k141_98_12.
- H2O + NMN -> Ammonium + Nicotinate D-ribonucleotide in the cytosol. Nicotinamide-nucleotide amidase (EC 3.5.1.42), encoded by k141_77_471.
- H2O + NMN -> H+ + Nicotinamide + Alpha-D-Ribose 5-phosphate in the cytosol. NMN nucleosidase (EC 3.2.2.14), encoded by k141_32_2.
- H2O + Nicotinamide -> Nicotinate + Ammonium in the cytosol. Nicotinamidase (EC 3.5.1.19), encoded by k141_23_13 or k141_47_203.
- ATP + H2O + Nicotinate + 5-Phospho-alpha-D-ribose 1-diphosphate -> ADP + Nicotinate D-ribonucleotide + Phosphate + Diphosphate in the cytosol. Nicotinic acid mononucleotide pyrophosphorylase (EC 6.3.4.21), encoded by k141_83_64.
- ATP + NAD+ -> ADP + H+ + NADP+ in the cytosol. NAD kinase (EC 2.7.1.23), encoded by k141_73_36.
- ATP + Deamino-NAD+ + Ammonium -> AMP + H+ + NAD+ + Diphosphate in the cytosol. NAD synthase (nh3) (EC 6.3.1.5, 6.3.5.1), encoded by k141_47_230.
- H2O + NMN -> Phosphate + N Ribosylnicotinamide in the extracellular space. Nmn hydrolysis (EC 3.1.3.-, 3.1.3.5), encoded by k141_77_404.
- ATP + Pyridoxamine -> ADP + H+ + Pyridoxamine 5'-phosphate in the cytosol. Pyridoxamine kinase (EC 2.7.1.35), encoded by k141_47_333 or k141_92_144.
- ATP + N Ribosylnicotinamide -> ADP + H+ + NMN in the cytosol. Ribosylnicotinamide kinase (EC 2.7.1.22), encoded by k141_82_161.
- ATP + Thiamin -> ADP + H+ + Thiamin monophosphate in the cytosol. Thiamine kinase (EC 2.7.1.89), encoded by k141_110_80.
- S-Adenosyl-L-methionine + NADPH + L-Tyrosine -> P-Cresol + 5'-Deoxyadenosine + Dehydroglycine + H+ + L-Methionine + NADP+ in the cytosol. Tyrosine lyase (EC 4.1.99.19), encoded by k141_85_17.
- FADH2 + 2 Iron (Fe3+) -> FAD + 2 Fe2+ + 2 H+ in the cytosol. Fe(III) reduction, encoded by k141_13_7.
- [3Fe-4S] damaged iron-sulfur cluster + Fe2+ -> [4Fe-4S] iron-sulfur cluster in the cytosol. Iron-sulfur cluster repair, encoded by k141_48_7.
- 2 [4Fe-4S] iron-sulfur cluster + Hydrogen peroxide + 2 H+ -> 2 [3Fe-4S] damaged iron-sulfur cluster + 2 Iron (Fe3+) + 2 H2O in the cytosol. Iron-sulfur cluster damage (peroxide, spontaneous), spontaneous (no gene).

Genes: k141_110_108, k141_120_48, k141_59_163, k141_59_164, k141_82_180, k141_82_181, k141_82_331, k141_110_70, k141_110_71, k141_18_173, k141_47_160, k141_71_126, k141_103_237, k141_110_80, k141_45_13, k141_92_289, k141_13_16, k141_85_13, k141_120_82, k141_2_1, k141_82_303, k141_92_312, k141_32_164, k141_59_44, k141_59_105, k141_92_192, k141_77_194, k141_92_161, k141_113_8, k141_59_114, k141_77_79, k141_110_67, k141_98_54, k141_98_56, k141_112_91, k141_47_364, k141_77_344, k141_82_224, k141_92_151, k141_92_65, k141_71_125, k141_0_63, k141_77_431, k141_92_15, k141_32_76, k141_47_284, k141_0_81, k141_77_68, k141_112_81, k141_120_73, k141_82_205, k141_83_44, k141_120_113, k141_120_12, k141_13_27, k141_18_28, k141_47_103, k141_77_341, k141_47_211, k141_82_273, k141_82_276, k141_120_69, k141_33_23, k141_82_343, k141_120_74, k141_70_121, k141_47_192, k141_77_226, k141_98_68, k141_13_7, k141_77_405, k141_77_406, k141_120_133, k141_120_20, k141_23_3, k141_92_156, k141_48_7, k141_20_40, k141_82_201, k141_0_55, k141_23_71, k141_82_326, k141_70_18, k141_77_384, k141_77_385, k141_77_480, k141_59_46, k141_32_20, k141_92_132, k141_82_344, k141_18_32, k141_70_75, k141_98_42, k141_47_315, k141_18_89, k141_77_202, k141_103_99, k141_82_314, k141_33_19, k141_92_236, k141_120_66, k141_103_150, k141_120_70, k141_13_50, k141_103_151, k141_47_333, k141_92_139, k141_92_144, k141_92_18, k141_98_57, k141_98_55, k141_70_80, k141_77_266, k141_82_157, k141_82_159, k141_92_253, k141_77_424, k141_77_423, k141_82_307, k141_85_11, k141_92_137, k141_73_36, k141_47_230, k141_83_64, k141_82_161, k141_98_12, k141_77_471, k141_32_2, k141_77_404, k141_23_13, k141_47_203, k141_82_281, k141_82_212, k141_83_40, k141_13_8, k141_92_61, k141_13_14, k141_77_250, k141_92_17, k141_82_306, k141_47_331, k141_82_228, k141_92_302, k141_32_99, k141_77_244, k141_92_70, k141_120_81, k141_13_37, k141_45_43, k141_71_155, k141_75_3, k141_120_124, k141_70_49, k141_13_1, k141_59_48, k141_70_54, k141_13_23, k141_32_15, k141_32_83, k141_47_306, k141_98_64, k141_103_98, k141_120_134, k141_92_16, k141_18_165, k141_82_213, k141_92_13, k141_92_14, k141_77_195, k141_103_224, k141_120_79, k141_45_63, k141_47_290, k141_85_17, k141_92_268, k141_120_71, k141_85_15, k141_85_18, k141_85_16, k141_85_14, k141_13_52, k141_13_51, k141_85_10